2-hydroxypenta-2,4-dienoate degradation in Isoalcanivorax pacificus
Subsystem of Alcanivorax-pacificus (paromita98/RECONSTRUCTION-OF-GENOME-SCALE-METABOLIC-MODEL), a genome-scale metabolic model of Isoalcanivorax pacificus. It holds 10 reactions and 5 genes.

1. acetaldehyde:NAD+ oxidoreductase (CoA-acetylating), EC 1.2.1.10
   NAD + CoA + Acetaldehyde ⇌ H+ + NADH + Acetyl-CoA  (cytosol)
   Genes: NZ_CP004387_1_1558581_1559489 or NZ_CP004387_1_3024829_3025746

2. 4-hydroxy-2-oxopentanoate pyruvate-lyase (acetaldehyde-forming), EC 4.1.3.39
   Pyruvate + Acetaldehyde ⇌ 4-Hydroxy-2-oxovalerate  (cytosol)
   Genes: NZ_CP004387_1_1559542_1560558 or NZ_CP004387_1_3025799_3026794

3. butanal:NAD+ oxidoreductase (CoA-acylating), EC 1.2.1.10
   NAD + CoA + Butanal ⇌ H+ + NADH + Butyryl-CoA  (cytosol)
   Genes: NZ_CP004387_1_1558581_1559489 or NZ_CP004387_1_3024829_3025746

4. 2-oxopent-4-enoate hydratase, EC 4.2.1.80
   H2O + Oxopent-4-enoate → 4-Hydroxy-2-oxovalerate  (cytosol)
   Genes: NZ_CP004387_1_1557773_1558552

5. 4-Carboxy-4-hydroxy-2-oxoadipate hydro-lyase, EC 4.2.1.80
   4-Carboxy-4-hydroxy-2-oxoadipate ⇌ H2O + 4-Carboxy-2-oxo-3-hexenedioate  (cytosol)
   Genes: NZ_CP004387_1_1557773_1558552

6. rxn03609, EC 4.2.1.80
   H2O + 2-Oxohex-trans-4-enoate ⇌ 4-Hydroxy-2-oxohexanoate  (cytosol)
   Genes: NZ_CP004387_1_1557773_1558552

7. 4-hydroxy-2-oxopentanoate aldolase(p-xylene), EC 4.1.3.39
   Pyruvate + Propanal ⇌ 4-Hydroxy-2-oxohexanoate  (cytosol)
   Genes: NZ_CP004387_1_1559542_1560558 or NZ_CP004387_1_3025799_3026794

8. 4-Hydroxy-2-oxohexanoate hydro-lyase, EC 4.2.1.80
   H2O + 2-Hydroxy-cis-hex-2,4-dienoate → 4-Hydroxy-2-oxohexanoate  (cytosol)
   Genes: NZ_CP004387_1_1557773_1558552

9. 4-oxalmesaconate hydratase, EC 4.2.1.80
   H2O + 4-Carboxy-2-hydroxyhexa-2,4-dienedioate ⇌ 4-oxalcitromalate  (cytosol)
   Genes: NZ_CP004387_1_1557773_1558552

10. 2-keto-4-pentenoate (vinylpyruvate)hydratase, EC 4.2.1.80
   H2O + 2-keto-4-pentenoate → 4-Hydroxy-2-oxovalerate  (cytosol)
   Genes: NZ_CP004387_1_1557773_1558552

Genes: NZ_CP004387_1_1558581_1559489, NZ_CP004387_1_3024829_3025746, NZ_CP004387_1_1559542_1560558, NZ_CP004387_1_3025799_3026794, NZ_CP004387_1_1557773_1558552